blankName (saracardoso/Metabolic_Models): Transport reactions (part 20 of 23)
Organism: Homo sapiens
4034 reactions and 586 genes.

3430. Ganglioside Gm2 Endocytosis (MAR12060)
   GM2 [extracellular] → GM2 [lysosome]

3431. Omega Hydroxy Testosterone Transport (MAR12090)
   19-hydroxytestosterone [cytosol] → 19-hydroxytestosterone [endoplasmic reticulum] Closed in the default model.

3432. UDPgalactose Transport (Nuclear) (MAR12091)
   UDP-galactose [cytosol] → UDP-galactose [nucleus] Closed in the default model.

3433. UDPgalactose Transport, Endoplasmatic Reticulum (MAR12092)
   UDP-galactose [cytosol] → UDP-galactose [endoplasmic reticulum] Closed in the default model.

3434. Fatty Acid Intracellular Transport, Mitochondrial (MAR12093)
   (9Z,12Z,15Z,18Z)-tetracosatetraenoyl-CoA [cytosol] ⇌ (9Z,12Z,15Z,18Z)-tetracosatetraenoyl-CoA [mitochondria]

3435. Fatty Acid Intracellular Transport, Mitochondrial (MAR12094)
   (6Z,9Z,12Z,15Z,18Z)-tetracosapentaenoyl-CoA [cytosol] ⇌ (6Z,9Z,12Z,15Z,18Z)-tetracosapentaenoyl-CoA [mitochondria]

3436. Fatty Acid Intracellular Transport, Mitochondrial (MAR12095)
   (9Z,12Z,15Z,18Z,21Z)-tetracosapentaenoyl-CoA [cytosol] ⇌ (9Z,12Z,15Z,18Z,21Z)-tetracosapentaenoyl-CoA [mitochondria]

3437. Transport of 3, 4-Dihydroxyphenylethanol via Passive Diffusion (MAR12113)
   3,4-Dihydroxyphenylethanol [extracellular] ⇌ 3,4-Dihydroxyphenylethanol [cytosol]

3438. Galactocerebroside Intracellular Transport (MAR12115)
   D-galactosyl-N-acylsphingosine [cytosol] → D-galactosyl-N-acylsphingosine [endoplasmic reticulum] Closed in the default model.

3439. Galactocerebroside Intracellular Transport (MAR12116)
   D-galactosyl-N-acylsphingosine [cytosol] → D-galactosyl-N-acylsphingosine [nucleus] Closed in the default model.

3440. Ceramide Transport Protei (MAR12117)
   ceramide pool [cytosol] → ceramide pool [nucleus] Closed in the default model.

3441. Transport of Gd1A (MAR12118)
   GD1a [Golgi apparatus] → GD1a [cytosol] Closed in the default model.

3442. ADP/ATP Transporter, Golgi (MAR12120)
   ADP [Golgi apparatus] + ATP [cytosol] → ADP [cytosol] + ATP [Golgi apparatus]

3443. Transport of Gd1B (MAR12121)
   GD1b [cytosol] ⇌ GD1b [lysosome]

3444. Adenosine 3', 5'-Bisphosphate Lysosome Transport (MAR12124)
   PAP [lysosome] → PAP [cytosol] Closed in the default model.

3445. Glucuronidated bile acid excretion (CA-24G) (MAR12169)
   ATP [cytosol] + H2O [cytosol] + Cholic acid-24glucuronide, CA-24G [cytosol] → ADP [cytosol] + H+ [cytosol] + Pi [cytosol] + Cholic acid-24glucuronide, CA-24G [extracellular]
   Genes: ABCC2 or ABCC3 or ABCG2
   Evidence: PMID 10529008, 25210150 Closed in the default model.

3446. Glucuronidated Compound Transport (CA-24G) (MAR12170)
   Cholic acid-24glucuronide, CA-24G [cytosol] → Cholic acid-24glucuronide, CA-24G [endoplasmic reticulum] Closed in the default model.

3447. Glucuronidated bile acid excretion (CDCA-24G) (MAR12176)
   ATP [cytosol] + H2O [cytosol] + Chenodeoxycholic acid-24glucuronide, CDCA-24G [cytosol] → ADP [cytosol] + H+ [cytosol] + Pi [cytosol] + Chenodeoxycholic acid-24glucuronide, CDCA-24G [extracellular]
   Genes: ABCC2 or ABCB11 or ABCC3 or ABCG2
   Evidence: PMID 10529008, 25210150 Closed in the default model.

3448. Glucuronidated Compound Transport (CDCA-24G) (MAR12177)
   Chenodeoxycholic acid-24glucuronide, CDCA-24G [cytosol] → Chenodeoxycholic acid-24glucuronide, CDCA-24G [endoplasmic reticulum] Closed in the default model.

3449. Glucuronidated bile acid excretion (CDCA-3G) (MAR12180)
   ATP [cytosol] + H2O [cytosol] + Chenodeoxycholic acid-3glucuronide, CDCA-3G [cytosol] → ADP [cytosol] + H+ [cytosol] + Pi [cytosol] + Chenodeoxycholic acid-3glucuronide, CDCA-3G [extracellular]
   Genes: ABCC2 or ABCB11 or ABCC3 or ABCG2
   Evidence: PMID 10529008, 25210150 Closed in the default model.

3450. Glucuronidated Compound Transport (CDCA-3G) (MAR12181)
   Chenodeoxycholic acid-3glucuronide, CDCA-3G [cytosol] → Chenodeoxycholic acid-3glucuronide, CDCA-3G [endoplasmic reticulum] Closed in the default model.

3451. Glucuronidated bile acid excretion (DCA-24g) (MAR12189)
   ATP [cytosol] + H2O [cytosol] + Deoxycholic acid-24glucuronide, CDA-24G [cytosol] → ADP [cytosol] + H+ [cytosol] + Pi [cytosol] + Deoxycholic acid-24glucuronide, CDA-24G [extracellular]
   Genes: ABCC2 or ABCB11 or ABCC3 or ABCG2
   Evidence: PMID 10529008, 25210150 Closed in the default model.

3452. Glucuronidated Compound Transport (DCA-24g) (MAR12190)
   Deoxycholic acid-24glucuronide, CDA-24G [cytosol] → Deoxycholic acid-24glucuronide, CDA-24G [endoplasmic reticulum] Closed in the default model.

3453. Glucuronidated bile acid excretion (DCA-3G) (MAR12193)
   ATP [cytosol] + H2O [cytosol] + Deoxycholic acid-3glucuronide, CDA-3G [cytosol] → ADP [cytosol] + H+ [cytosol] + Pi [cytosol] + Deoxycholic acid-3glucuronide, CDA-3G [extracellular]
   Genes: ABCC2 or ABCB11 or ABCC3 or ABCG2
   Evidence: PMID 10529008, 25210150 Closed in the default model.

3454. Glucuronidated Compound Transport (DCA-3G) (MAR12194)
   Deoxycholic acid-3glucuronide, CDA-3G [cytosol] → Deoxycholic acid-3glucuronide, CDA-3G [endoplasmic reticulum] Closed in the default model.

3455. Glucuronidated bile acid excretion (HCA-24G) (MAR12248)
   ATP [cytosol] + H2O [cytosol] + Hyocholic acid-24glucuronide, HCA-24G [cytosol] → ADP [cytosol] + H+ [cytosol] + Pi [cytosol] + Hyocholic acid-24glucuronide, HCA-24G [extracellular]
   Genes: ABCC2 or ABCB11 or ABCC3 or ABCG2
   Evidence: PMID 10529008, 25210150 Closed in the default model.

3456. Glucuronidated Compound Transport (HCA-24G) (MAR12249)
   Hyocholic acid-24glucuronide, HCA-24G [cytosol] → Hyocholic acid-24glucuronide, HCA-24G [endoplasmic reticulum] Closed in the default model.

3457. Glucuronidated bile acid excretion (HCA-6G) (MAR12252)
   ATP [cytosol] + H2O [cytosol] + Hyocholic acid-6glucuronide, HCA-6G [cytosol] → ADP [cytosol] + H+ [cytosol] + Pi [cytosol] + Hyocholic acid-6glucuronide, HCA-6G [extracellular]
   Genes: ABCC2 or ABCB11 or ABCC3 or ABCG2
   Evidence: PMID 10529008, 25210150 Closed in the default model.

3458. Glucuronidated Compound Transport (HCA-6G) (MAR12253)
   Hyocholic acid-6glucuronide, HCA-6G [cytosol] → Hyocholic acid-6glucuronide, HCA-6G [endoplasmic reticulum] Closed in the default model.

3459. Glucuronidated bile acid excretion (HDCA-24G) (MAR12256)
   ATP [cytosol] + H2O [cytosol] + Hyodeoxycholic acid-24glucuronide, HDCA-24G [cytosol] → ADP [cytosol] + H+ [cytosol] + Pi [cytosol] + Hyodeoxycholic acid-24glucuronide, HDCA-24G [extracellular]
   Genes: ABCC2 or ABCB11 or ABCC3 or ABCG2
   Evidence: PMID 10529008, 25210150 Closed in the default model.

3460. Glucuronidated Compound Transport (HDCA-24G) (MAR12257)
   Hyodeoxycholic acid-24glucuronide, HDCA-24G [cytosol] → Hyodeoxycholic acid-24glucuronide, HDCA-24G [endoplasmic reticulum] Closed in the default model.

3461. Glucuronidated bile acid excretion (HDCA-6G) (MAR12260)
   ATP [cytosol] + H2O [cytosol] + Hyodeoxycholic acid-6glucuronide, HDCA-6G [cytosol] → ADP [cytosol] + H+ [cytosol] + Pi [cytosol] + Hyodeoxycholic acid-6glucuronide, HDCA-6G [extracellular]
   Genes: ABCC2 or ABCB11 or ABCC3 or ABCG2
   Evidence: PMID 10529008, 25210150 Closed in the default model.

3462. Glucuronidated Compound Transport (HDCA-6G) (MAR12261)
   Hyodeoxycholic acid-6glucuronide, HDCA-6G [cytosol] → Hyodeoxycholic acid-6glucuronide, HDCA-6G [endoplasmic reticulum] Closed in the default model.

3463. Glucuronidated bile acid excretion (LCA-24G) (MAR12274)
   ATP [cytosol] + H2O [cytosol] + Lithocholic acid-24glucuronide, CDCA-24G [cytosol] → ADP [cytosol] + H+ [cytosol] + Pi [cytosol] + Lithocholic acid-24glucuronide, CDCA-24G [extracellular]
   Genes: ABCC2 or ABCB11 or ABCC3 or ABCG2
   Evidence: PMID 10529008, 25210150 Closed in the default model.

3464. Glucuronidated Compound Transport (LCA-24G) (MAR12275)
   Lithocholic acid-24glucuronide, CDCA-24G [cytosol] → Lithocholic acid-24glucuronide, CDCA-24G [endoplasmic reticulum] Closed in the default model.

3465. Glucuronidated bile acid excretion (LCA-3G) (MAR12278)
   ATP [cytosol] + H2O [cytosol] + Lithocholic acid-3glucuronide, CDCA-3G [cytosol] → ADP [cytosol] + H+ [cytosol] + Pi [cytosol] + Lithocholic acid-3glucuronide, CDCA-3G [extracellular]
   Genes: ABCC2 or ABCB11 or ABCC3 or ABCG2
   Evidence: PMID 10529008, 25210150 Closed in the default model.

3466. Glucuronidated Compound Transport (LCA-3G) (MAR12279)
   Lithocholic acid-3glucuronide, CDCA-3G [cytosol] → Lithocholic acid-3glucuronide, CDCA-3G [endoplasmic reticulum] Closed in the default model.

3467. Bile salt transport (hyodeoxycholic acid) (MAR12283)
   hyodeoxycholate [cytosol] → hyodeoxycholate [endoplasmic reticulum]
   Evidence: PMID 15975683 Closed in the default model.

3468. 1A25HVITD2tm (MAR13029)
   1-alpha,25-dihydroxyvitamin D2 [mitochondria] → 1-alpha,25-dihydroxyvitamin D2 [cytosol] Closed in the default model.

3469. 1A25HVITD2t (MAR13028)
   1-alpha,25-dihydroxyvitamin D2 [cytosol] → 1-alpha,25-dihydroxyvitamin D2 [extracellular] Closed in the default model.

3470. DCMPtm (MAR13075)
   dCMP [mitochondria] → dCMP [cytosol] Closed in the default model.

3471. Htmi (MAR13080)
   H+ [inner mitochondria] → H+ [mitochondria]
   Genes: SLC25A14 or UCP1 or SLC25A27 or UCP3 or UCP2
   MetaNetX MNXR100765 Closed in the default model.

3472. MAR10023
   biomass [cytosol] → biomass [extracellular]

3473. acyl-CoA pool transport (Cytosol to Peroxisome) (MAR10040)
   acyl-CoA pool [cytosol] ⇌ acyl-CoA pool [peroxisome]

3474. TAG-chylomicron pool transport (Cytosol to Extracellular) (MAR10042)
   TAG-chylomicron pool [cytosol] → TAG-chylomicron pool [extracellular] Closed in the default model.

3475. TAG-chylomicron pool transport (Cytosol to Lysosome) (MAR10043)
   TAG-chylomicron pool [cytosol] → TAG-chylomicron pool [lysosome] Closed in the default model.

3476. 1,2-diacylglycerol-LD-PC pool transport(Cytosol to Golgi apparatus) (MAR10044)
   1,2-diacylglycerol-LD-PC pool [cytosol] ⇌ 1,2-diacylglycerol-LD-PC pool [Golgi apparatus]

3477. 1,2-diacylglycerol-LD-PC pool transport(Cytosol to Nucleus) (MAR10045)
   1,2-diacylglycerol-LD-PC pool [cytosol] ⇌ 1,2-diacylglycerol-LD-PC pool [nucleus]

3478. 1,2-diacylglycerol-LD-PC pool transport(Cytosol to Extracellular) (MAR10046)
   1,2-diacylglycerol-LD-PC pool [cytosol] → 1,2-diacylglycerol-LD-PC pool [extracellular] Closed in the default model.

3479. 1,2-diacylglycerol-LD-PI pool transport(Cytosol to Extracellular) (MAR10048)
   1,2-diacylglycerol-LD-PI pool [cytosol] ⇌ 1,2-diacylglycerol-LD-PI pool [nucleus]

3480. CDP-diacylglycerol-CL pool transport(Cytosol to Mitochondria) (MAR10049)
   CDP-diacylglycerol-CL pool [cytosol] ⇌ CDP-diacylglycerol-CL pool [mitochondria]

3481. fatty acid-chylomicron pool transport(Cytosol to Extracellular) (MAR10050)
   fatty acid-chylomicron pool [cytosol] → fatty acid-chylomicron pool [extracellular] Closed in the default model.

3482. fatty acid-VLDL pool transport(Cytosol to Extracellular) (MAR10051)
   fatty acid-VLDL pool [cytosol] → fatty acid-VLDL pool [extracellular] Closed in the default model.

3483. phosphatidate-LD-PI pool transport(Cytosol to Mitochondria) (MAR10053)
   phosphatidate-LD-PI pool [cytosol] → phosphatidate-LD-PI pool [mitochondria] Closed in the default model.

3484. phosphatidate-LD-PI pool transport(Cytosol to Endoplasmic reticulum) (MAR10054)
   phosphatidate-LD-PI pool [cytosol] → phosphatidate-LD-PI pool [endoplasmic reticulum] Closed in the default model.

3485. protein transport (Cytosol to Endoplasmic reticulum) (MAR10058)
   [protein] [cytosol] ⇌ [protein] [endoplasmic reticulum]

3486. N-formyl-L-glutamate transport (Cytosol to Extracellular) (MAR10059)
   N-formyl-L-glutamate [cytosol] → N-formyl-L-glutamate [extracellular] Closed in the default model.

3487. MAR10100
   ATP [cytosol] + H2O [cytosol] + taurodehydrocholic acid [cytosol] → ADP [cytosol] + H+ [cytosol] + Pi [cytosol] + taurodehydrocholic acid [extracellular]
   Genes: ABCB11 or ABCC3
   Evidence: PMID 17404808, 19498215 Closed in the default model.

3488. MAR10101
   ATP [cytosol] + H2O [cytosol] + taurohyocholic acid [cytosol] → ADP [cytosol] + H+ [cytosol] + Pi [cytosol] + taurohyocholic acid [extracellular]
   Genes: ABCB11 or ABCC3
   Evidence: PMID 17404808, 19498215 Closed in the default model.

3489. MAR10102
   ATP [cytosol] + H2O [cytosol] + glycohyocholic acid [cytosol] → ADP [cytosol] + H+ [cytosol] + Pi [cytosol] + glycohyocholic acid [extracellular]
   Genes: ABCB11 or ABCC3
   Evidence: PMID 17404808, 19498215 Closed in the default model.

3490. MAR10109
   ATP [cytosol] + H2O [cytosol] + glycodehydrocholic acid [cytosol] → ADP [cytosol] + H+ [cytosol] + Pi [cytosol] + glycodehydrocholic acid [extracellular]
   Genes: ABCB11 or ABCC3
   Evidence: PMID 17404808, 19498215 Closed in the default model.

3491. MAR10117
   ATP [cytosol] + H2O [cytosol] + tauro-omega-muricholic acid [cytosol] → ADP [cytosol] + H+ [cytosol] + Pi [cytosol] + tauro-omega-muricholic acid [extracellular]
   Genes: ABCB11 or ABCC3
   Evidence: PMID 17404808, 19498215 Closed in the default model.

3492. MAR10126
   ATP [cytosol] + H2O [cytosol] + glycohyodeoxycholic acid [cytosol] → ADP [cytosol] + H+ [cytosol] + Pi [cytosol] + glycohyodeoxycholic acid [extracellular]
   Genes: ABCB11 or ABCC3
   Evidence: PMID 17404808, 19498215 Closed in the default model.

3493. MAR00025
   activation-ppara [nucleus] → activation-ppara [cytosol]
   Genes: ME1 or TRIB3 or SULT2A1 or HMGCS1 or G0S2 or SLC27A1 or GLIPR1 or RGL1 or TNFRSF21 or TIAM2 or PLIN2 or NPAS2 or TXNRD1
   Evidence: PMID 12505311, 14999402, 19710929, 17604218, 16476485, 18288277, 16503871, 10529898, 11330046 Closed in the default model.

3494. MAR00030
   activation-ppara [cytosol] → activation-ppara [nucleus]
   Genes: PDK4 or ABCB4 or FAS or SREBF1 or SCD or PLTP or SULT2A1 or CBX1 or CPT1A or APOA5 or EHHADH or ACADM or APOA1 or SLC27A1 or HMGCS2 or FADS2 or CD36 or MTTP or PLIN2 or FADS1 or ACSL1 or UGT2B4 or CPT2 or APOA2 or ACOX1 or FABP1 or ABCA1 or PLIN1 or PEX11A or SLC27A4 or GPD1 or ANGPTL4 or FASN or LPL or CIDEA or PNPLA2 or DGAT1 or PDIA2 or CYP4A11 or ACACA
   Evidence: PMID 12505311, 14999402, 19710929, 17604218, 16476485, 18288277, 16503871, 10529898, 11330046 Closed in the default model.

3495. MAR01592
   7alpha,12alpha-dihydroxycholest-4-en-3-one [endoplasmic reticulum] + ATP [endoplasmic reticulum] + H2O [endoplasmic reticulum] → 7alpha,12alpha-dihydroxycholest-4-en-3-one [cytosol] + ADP [endoplasmic reticulum] + H+ [endoplasmic reticulum] + Pi [endoplasmic reticulum]
   Evidence: PMID 12543708
   MetaNetX MNXR105428 Closed in the default model.

3496. MAR01593
   7alpha,12alpha-dihydroxycholest-4-en-3-one [cytosol] → 7alpha,12alpha-dihydroxycholest-4-en-3-one [endoplasmic reticulum]
   Evidence: PMID 12543708
   MetaNetX MNXR105235 Closed in the default model.

3497. Transport of 7Alpha, 12Alpha-Dihydroxycholest-4-En-3-One, Active Transport (MAR11386)
   7alpha,12alpha-dihydroxycholest-4-en-3-one [cytosol] + ATP [cytosol] + H2O [cytosol] → ADP [cytosol] + H+ [cytosol] + Pi [cytosol] + 7alpha,12alpha-dihydroxycholest-4-en-3-one [extracellular]
   Genes: ABCB11 or ABCC3 or ABCC11
   Evidence: PMID 19498215 Closed in the default model.

3498. MAR09581
   guanidine [cytosol] → guanidine [extracellular]
   Genes: SLC22A3 or SLC22A1 Closed in the default model.

3499. MAR09582
   guanidine [extracellular] + H+ [extracellular] → guanidine [cytosol] + H+ [cytosol]
   Genes: SLC47A1 or SLC47A2 Closed in the default model.

3500. MAR09583
   metformin [cytosol] → metformin [extracellular]
   Genes: SLC22A2 or SLC22A1 Closed in the default model.

3501. MAR09584
   H+ [extracellular] + metformin [extracellular] → H+ [cytosol] + metformin [cytosol]
   Genes: SLC47A1 or SLC47A2 Closed in the default model.

3502. MAR00018
   cholesterol [cytosol] ⇌ cholesterol [extracellular]
   Genes: NPC1L1
   Rhea 39750, 39747; MetaNetX MNXR96700

3503. MAR00019
   cholesterol-ester pool [extracellular] → cholesterol-ester pool [lysosome]
   Genes: SCARB1 Closed in the default model.

3504. MAR03597
   cholesterol-ester pool [lysosome] → cholesterol-ester pool [endoplasmic reticulum] Closed in the default model.

3505. MAR00020
   cholesterol-ester pool [cytosol] ⇌ cholesterol-ester pool [endoplasmic reticulum]

3506. MAR00444
   glycerol [cytosol] → glycerol [extracellular]
   Genes: AQP7 or AQP3 or AQP7B
   Evidence: PMID 9124577
   Rhea 29678, 29675; MetaNetX MNXR100343 Closed in the default model.

3507. Water And Glycerol Transport by Aqp (MAR09890)
   glycerol [extracellular] + H2O [extracellular] ⇌ glycerol [cytosol] + H2O [cytosol]
   Genes: AQP9 or AQP10 or AQP7 or AQP3

3508. MAR00446
   glycerol [cytosol] ⇌ glycerol [mitochondria]
   Evidence: PMID 9124577
   Rhea 29678, 29675; MetaNetX MNXR100343

3509. MAR00469
   ATP [cytosol] + H2O [cytosol] + PE-LD pool [cytosol] → ADP [cytosol] + H+ [cytosol] + PE-LD pool [extracellular] + Pi [cytosol]
   Evidence: PMID 12663868, 16622704, 17404808 Closed in the default model.

3510. Phosphatidylethanolamine Flippase (MAR01594), EC 3.6.3.1
   ATP [cytosol] + H2O [cytosol] + PE-LD pool [extracellular] → ADP [cytosol] + H+ [cytosol] + PE-LD pool [cytosol] + Pi [cytosol]
   Genes: ABCB4 or ATP8A1 or ATP10A
   Evidence: PMID 10198212, 10856717, 11353404
   MetaNetX MNXR102477 Closed in the default model.

3511. MAR08528
   PE-LD pool [cytosol] ⇌ PE-LD pool [mitochondria]
   MetaNetX MNXR102505

3512. MAR00464
   PE-LD pool [cytosol] → PE-LD pool [endoplasmic reticulum]
   MetaNetX MNXR102505 Closed in the default model.

3513. Phosphatidylethanolamine Flippase (MAR01596), EC 3.6.3.1
   ATP [cytosol] + H2O [cytosol] + PE-LD pool [cytosol] → ADP [cytosol] + H+ [cytosol] + PE-LD pool [mitochondria] + Pi [cytosol]
   Genes: ATP8A1 or ATP10A
   Evidence: PMID 10198212, 10856717, 11353404
   MetaNetX MNXR102479 Closed in the default model.

3514. Phosphatidylethanolamine Transport (MAR01601), EC 2.3.1.12
   PE-LD pool [extracellular] ⇌ PE-LD pool [cytosol]
   Evidence: PMID 11591435, 12814641, 15599942, 1679347, 7487879, 8188243
   MetaNetX MNXR102505

3515. MAR01910
   ATP [endoplasmic reticulum] + cholesterol [endoplasmic reticulum] + H2O [endoplasmic reticulum] → ADP [endoplasmic reticulum] + cholesterol [cytosol] + H+ [endoplasmic reticulum] + Pi [endoplasmic reticulum]
   Evidence: PMID 15209530
   Rhea 39052, 39051; MetaNetX MNXR96713 Closed in the default model.

3516. MAR01911
   ATP [cytosol] + cholesterol [cytosol] + H2O [cytosol] → ADP [cytosol] + cholesterol [extracellular] + H+ [cytosol] + Pi [cytosol]
   Genes: (ABCG5 and ABCG8) or ABCA1 or ABCG1
   Evidence: PMID 12663868, 16622704, 17404808
   Rhea 39052, 39051; MetaNetX MNXR96713 Closed in the default model.

3517. MAR01919, EC 2.8.2.2
   cholesterol + PAPS → cholesterol-sulfate + H+ + PAP  (cytosol)
   Genes: SULT2B1 or SULT1A3
   KEGG R08977; MetaNetX MNXR112464

3518. MAR07949
   cholesterol-sulfate [cytosol] → cholesterol-sulfate [endoplasmic reticulum] Closed in the default model.

3519. Transport of Cholesterol Sulfate, Extracellular Space, within Lipoproteins (MAR11888)
   cholesterol-sulfate [cytosol] → cholesterol-sulfate [extracellular]
   Evidence: PMID 10998465

3520. MAR01915
   cholesterol [cytosol] → cholesterol [mitochondria]
   Rhea 39750, 39747 Closed in the default model.

3521. MAR05046
   cholesterol [lysosome] ⇌ cholesterol [mitochondria]
   Genes: STARD3
   Rhea 39750, 39747; MetaNetX MNXR96700

3522. Cholesterol Intracellular Transport (MAR00123)
   cholesterol [endoplasmic reticulum] ⇌ cholesterol [mitochondria]
   Evidence: PMID 12370263, 12770731
   Rhea 39750, 39747; MetaNetX MNXR96700

3523. MAR01917
   cholesterol [cytosol] ⇌ cholesterol [lysosome]
   Genes: HDLBP or NPC1
   Rhea 39750, 39747; MetaNetX MNXR96700

3524. MAR05045
   cholesterol [lysosome] → cholesterol [endoplasmic reticulum]
   Rhea 39750, 39747 Closed in the default model.

3525. ATP-Binding Cassette (ABC) Tcdb:3.A.1.204.5 (MAR02221)
   ATP [endoplasmic reticulum] + cholesterol [endoplasmic reticulum] + H2O [endoplasmic reticulum] → ADP [endoplasmic reticulum] + cholesterol [extracellular] + H+ [endoplasmic reticulum] + Pi [endoplasmic reticulum]
   Genes: ABCG5 and ABCG8
   Evidence: PMID 15209530
   Rhea 39052, 39051; MetaNetX MNXR96713 Closed in the default model.

3526. MAR01916
   cholesterol [cytosol] ⇌ cholesterol [Golgi apparatus]
   Genes: HDLBP or NPC1
   Rhea 39750, 39747

3527. MAR08661
   ATP [cytosol] + cholesterol [Golgi apparatus] + H2O [cytosol] → ADP [cytosol] + cholesterol [cytosol] + H+ [cytosol] + Pi [cytosol]
   Genes: ABCA1
   Rhea 39052, 39051; MetaNetX MNXR96717

3528. MAR01530
   cholesterol [cytosol] → cholesterol [endoplasmic reticulum]
   Rhea 39750, 39747 Closed in the default model.

3529. MAR04321
   fructose [cytosol] ⇌ fructose [extracellular]
   Genes: SLC2A9 or SLC2A11 or SLC2A8 or SLC2A5 or SLC2A2 or SLC2A7
   Evidence: PMID 12750891
   MetaNetX MNXR99663

3530. MAR08872
   fructose [extracellular] + Na+ [extracellular] → fructose [cytosol] + Na+ [cytosol]
   Genes: SLC5A9
   MetaNetX MNXR99667 Closed in the default model.

3531. MAR04844, EC 2.3.1.85
   adenosine [cytosol] + inosine [extracellular] → adenosine [extracellular] + inosine [cytosol]
   Genes: FASN
   Evidence: PMID 1550832, 8438778
   MetaNetX MNXR105392 Closed in the default model.

3532. MAR04845
   adenosine [extracellular] + Na+ [extracellular] → adenosine [cytosol] + Na+ [cytosol]
   Genes: SLC28A2 or SLC28A1 or SLC28A3
   Evidence: PMID 12856181, 10772724
   MetaNetX MNXR95462 Closed in the default model.

3533. MAR05032
   adenosine [cytosol] → adenosine [extracellular]
   Genes: SLC29A1 or SLC29A4 or SLC29A2
   Evidence: PMID 12838422, 12006583, 14747464, 16595656, 17187757, 17279066, 7479738
   MetaNetX MNXR95460 Closed in the default model.

3534. MAR06355
   adenosine [extracellular] + 2 Na+ [extracellular] → adenosine [cytosol] + 2 Na+ [cytosol]
   Genes: SLC28A3
   Evidence: PMID 12856181
   MetaNetX MNXR95463 Closed in the default model.

3535. MAR05031
   adenosine [cytosol] → adenosine [mitochondria]
   Genes: SLC29A1
   Evidence: PMID 12838422, 12006583, 14747464, 16595656, 17187757, 17279066, 7479738
   MetaNetX MNXR95460 Closed in the default model.

3536. MAR07714
   adenosine [cytosol] → adenosine [lysosome]
   Genes: SLC29A3
   MetaNetX MNXR95460 Closed in the default model.

3537. Adenosine Transport Cnt3 (MAR11395)
   adenosine [extracellular] + H+ [extracellular] ⇌ adenosine [cytosol] + H+ [cytosol]
   Genes: SLC29A4 or SLC28A3
   Rhea 29990, 29987; MetaNetX MNXR95461

3538. MAR05042
   inosine [cytosol] → inosine [extracellular]
   Genes: SLC29A1 or SLC29A2
   Evidence: PMID 12838422, 12006583, 14747464, 16595656, 17187757, 17279066, 7479738
   MetaNetX MNXR100849 Closed in the default model.

3539. MAR06353
   inosine [extracellular] + Na+ [extracellular] → inosine [cytosol] + Na+ [cytosol]
   Genes: SLC28A2 or SLC28A3
   Evidence: PMID 12856181, 10772724
   MetaNetX MNXR100851 Closed in the default model.

3540. Inosine Transport in via Proton Symport, Reversible (MAR11415)
   H+ [extracellular] + inosine [extracellular] ⇌ H+ [cytosol] + inosine [cytosol]
   Genes: SLC28A3
   Rhea 29214, 29211; MetaNetX MNXR100850

3541. MAR06357
   inosine [extracellular] + 2 Na+ [extracellular] → inosine [cytosol] + 2 Na+ [cytosol]
   Genes: SLC28A3
   Evidence: PMID 12856181
   MetaNetX MNXR100852 Closed in the default model.

3542. MAR04861
   inositol [cytosol] ⇌ inositol [extracellular]
   Genes: SLC2A13
   Evidence: PMID 10785372, 1313850, 1992775, 3085711, 7822436, 8240303
   Rhea 60367, 60364; MetaNetX MNXR100841

3543. MAR08911
   inositol [extracellular] + Na+ [extracellular] → inositol [cytosol] + Na+ [cytosol]
   Genes: SLC5A3
   MetaNetX MNXR100840

3544. MAR04860
   inositol [cytosol] → inositol [endoplasmic reticulum]
   Evidence: PMID 10785372, 1313850, 1992775, 3085711, 7822436, 8240303
   MetaNetX MNXR100848

3545. MAR08912
   inositol [extracellular] + 2 Na+ [extracellular] → inositol [cytosol] + 2 Na+ [cytosol]
   Genes: SLC5A11 or SLC5A3
   MetaNetX MNXR100847 Closed in the default model.

3546. MAR09611
   H+ [extracellular] + inositol [extracellular] → H+ [cytosol] + inositol [cytosol]
   Genes: SLC2A13 Closed in the default model.

3547. MAR04958
   ribose [cytosol] ⇌ ribose [extracellular]
   Evidence: PMID 15234337
   MetaNetX MNXR104036

3548. Ribose Transport in via Proton Symporter (MAR01707)
   H+ [extracellular] + ribose [extracellular] → H+ [cytosol] + ribose [cytosol]
   Evidence: PMID 15234337
   MetaNetX MNXR104037 Closed in the default model.

3549. MAR04983
   Na+ [extracellular] + thymidine [extracellular] → Na+ [cytosol] + thymidine [cytosol]
   Genes: SLC28A1
   Evidence: PMID 12856181, 10772724
   MetaNetX MNXR104819 Closed in the default model.

3550. MAR05034
   thymidine [cytosol] ⇌ thymidine [extracellular]
   Genes: SLC29A1 or SLC29A2
   Evidence: PMID 12838422, 12006583, 14747464, 16595656, 17187757, 17279066, 7479738
   MetaNetX MNXR104821

3551. MAR06356
   2 Na+ [extracellular] + thymidine [extracellular] → 2 Na+ [cytosol] + thymidine [cytosol]
   Genes: SLC28A3
   Evidence: PMID 12856181
   MetaNetX MNXR104820 Closed in the default model.

3552. MAR05033
   thymidine [cytosol] ⇌ thymidine [mitochondria]
   Genes: SLC29A1
   Evidence: PMID 12838422, 12006583, 14747464, 16595656, 17187757, 17279066, 7479738
   MetaNetX MNXR104821

3553. MAR07726
   thymidine [cytosol] → thymidine [lysosome]
   Genes: SLC29A3
   MetaNetX MNXR104821 Closed in the default model.

3554. Thymidine Transport in via Proton Symport Reversible (MAR11417)
   H+ [extracellular] + thymidine [extracellular] → H+ [cytosol] + thymidine [cytosol]
   Genes: SLC28A3
   Rhea 29958, 29955; MetaNetX MNXR104818 Closed in the default model.

3555. MAR04989
   nicotinate [cytosol] → nicotinate [extracellular]
   Evidence: PMID 17928533
   MetaNetX MNXR101808 Closed in the default model.

3556. Transport of Nicotinate (MAR07154)
   H+ [extracellular] + nicotinate [extracellular] → H+ [cytosol] + nicotinate [cytosol]
   Genes: SLC22A13
   Evidence: PMID 18411268, 15728713
   MetaNetX MNXR101858 Closed in the default model.

3557. Nicotinate Transport by Smct1 (MAR09896)
   Na+ [extracellular] + nicotinate [extracellular] ⇌ Na+ [cytosol] + nicotinate [cytosol]
   Genes: SLC5A8

3558. MAR04992
   creatine [cytosol] ⇌ creatine [extracellular]
   Genes: SLC6A8
   Evidence: PMID 11165387, 12110547, 12145274, 15918910, 3896131, 9386672
   MetaNetX MNXR96886

3559. MAR08429
   creatine [extracellular] + 2 Na+ [extracellular] → creatine [cytosol] + 2 Na+ [cytosol]
   Genes: SLC6A8
   MetaNetX MNXR96886

3560. MAR08428
   creatine [cytosol] → creatine [mitochondria]
   MetaNetX MNXR96892 Closed in the default model.

3561. MAR05003
   cytidine [cytosol] → cytidine [extracellular]
   Genes: SLC29A1 or SLC29A2
   Evidence: PMID 12838422, 12006583, 14747464, 16595656, 17187757, 17279066, 7479738
   MetaNetX MNXR97043 Closed in the default model.

3562. MAR05038
   cytidine [extracellular] + Na+ [extracellular] → cytidine [cytosol] + Na+ [cytosol]
   Genes: SLC28A1
   Evidence: PMID 12856181, 10772724
   MetaNetX MNXR97045

3563. MAR07723
   cytidine [cytosol] → cytidine [mitochondria]
   Genes: SLC29A1
   MetaNetX MNXR97043 Closed in the default model.

3564. MAR08447
   cytidine [cytosol] → cytidine [nucleus]
   MetaNetX MNXR97047 Closed in the default model.

3565. MAR07722
   cytidine [cytosol] → cytidine [lysosome]
   Genes: SLC29A3
   MetaNetX MNXR97043 Closed in the default model.

3566. MAR06361
   cytidine [extracellular] + 2 Na+ [extracellular] → cytidine [cytosol] + 2 Na+ [cytosol]
   Genes: SLC28A3
   Evidence: PMID 12856181
   MetaNetX MNXR97046 Closed in the default model.

3567. Cytidine Transport in via Proton Symport, Reversible (MAR11397)
   cytidine [extracellular] + H+ [extracellular] → cytidine [cytosol] + H+ [cytosol]
   Genes: SLC28A3
   Rhea 29986, 29983; MetaNetX MNXR97044 Closed in the default model.

3568. MAR05008
   deoxyuridine [cytosol] ⇌ deoxyuridine [extracellular]
   Genes: SLC29A1 or SLC29A2
   Evidence: PMID 12838422, 12006583, 14747464, 16595656, 17187757, 17279066, 7479738
   MetaNetX MNXR97819

3569. MAR06352
   deoxyuridine [extracellular] + Na+ [extracellular] → deoxyuridine [cytosol] + Na+ [cytosol]
   Genes: SLC28A2 or SLC28A1 or SLC28A3
   Evidence: PMID 12856181, 10772724
   MetaNetX MNXR106295 Closed in the default model.

3570. MAR08868
   deoxyuridine [cytosol] → deoxyuridine [nucleus]
   MetaNetX MNXR97822 Closed in the default model.

3571. MAR06362
   deoxyuridine [extracellular] + 2 Na+ [extracellular] → deoxyuridine [cytosol] + 2 Na+ [cytosol]
   Genes: SLC28A3
   Evidence: PMID 12856181 Closed in the default model.

3572. MAR05013
   spermine [cytosol] ⇌ spermine [extracellular]
   Genes: SLC22A1
   Evidence: PMID 1526979

3573. Spermine Transport via Proton Antiport (MAR11317)
   H+ [cytosol] + spermine [extracellular] → H+ [extracellular] + spermine [cytosol]
   Evidence: PMID 21749716
   MetaNetX MNXR104501 Closed in the default model.

3574. MAR05021
   ascorbate [extracellular] + Na+ [extracellular] → ascorbate [cytosol] + Na+ [cytosol]
   Genes: SLC23A2 or SLC23A1
   Evidence: PMID 14977409
   MetaNetX MNXR96049 Closed in the default model.

3575. MAR08618
   ascorbate [cytosol] ⇌ ascorbate [extracellular]
   MetaNetX MNXR96048

3576. MAR06275
   ascorbate [extracellular] + 2 Na+ [extracellular] → ascorbate [cytosol] + 2 Na+ [cytosol]
   Genes: SLC23A2 or SLC23A1
   Evidence: PMID 12845532
   MetaNetX MNXR96050 Closed in the default model.

3577. Transport of L-Ascorbate by Svct1 Or Svct2 Transporter (MAR06864)
   ascorbate [extracellular] + ATP [cytosol] + H2O [cytosol] + 2 Na+ [extracellular] → ADP [cytosol] + ascorbate [cytosol] + H+ [cytosol] + 2 Na+ [cytosol] + Pi [cytosol]
   Genes: SLC23A2 or SLC23A1
   Evidence: PMID 18094143, 11396616, 17222174
   MetaNetX MNXR96046 Closed in the default model.

3578. MAR05035
   uridine [cytosol] → uridine [extracellular]
   Genes: SLC29A1 or SLC29A2
   Evidence: PMID 12838422, 12006583, 14747464, 16595656, 17187757, 17279066, 7479738
   MetaNetX MNXR105165 Closed in the default model.

3579. MAR06351
   Na+ [extracellular] + uridine [extracellular] → Na+ [cytosol] + uridine [cytosol]
   Genes: SLC28A2 or SLC28A1
   Evidence: PMID 12856181, 10772724
   MetaNetX MNXR105167 Closed in the default model.

3580. MAR07719
   uridine [cytosol] → uridine [mitochondria]
   Genes: SLC29A1
   MetaNetX MNXR105165 Closed in the default model.

3581. MAR08862
   uridine [cytosol] → uridine [nucleus]
   MetaNetX MNXR105165 Closed in the default model.

3582. MAR07718
   uridine [cytosol] → uridine [lysosome]
   Genes: SLC29A3
   MetaNetX MNXR105165 Closed in the default model.

3583. MAR06358
   2 Na+ [extracellular] + uridine [extracellular] → 2 Na+ [cytosol] + uridine [cytosol]
   Genes: SLC28A3
   Evidence: PMID 12856181
   MetaNetX MNXR105168 Closed in the default model.

3584. Uridine Transport in via Proton Symport Reversible (MAR11418)
   H+ [extracellular] + uridine [extracellular] → H+ [cytosol] + uridine [cytosol]
   Genes: SLC28A3
   Rhea 29954, 29951; MetaNetX MNXR105166 Closed in the default model.

3585. MAR05039
   deoxyadenosine [extracellular] + Na+ [extracellular] → deoxyadenosine [cytosol] + Na+ [cytosol]
   Genes: SLC28A1
   Evidence: PMID 12856181, 10772724
   MetaNetX MNXR105433 Closed in the default model.

3586. MAR06367
   deoxyadenosine [cytosol] ⇌ deoxyadenosine [extracellular]
   Genes: SLC29A1 or SLC29A2
   Evidence: PMID 12838422, 12006583, 14747464, 16595656, 17187757, 17279066, 7479738
   MetaNetX MNXR97081

3587. MAR06363
   deoxyadenosine [extracellular] + 2 Na+ [extracellular] → deoxyadenosine [cytosol] + 2 Na+ [cytosol]
   Genes: SLC28A3
   Evidence: PMID 12856181 Closed in the default model.

3588. MAR05040
   deoxycytidine [extracellular] + Na+ [extracellular] → deoxycytidine [cytosol] + Na+ [cytosol]
   Genes: SLC28A1
   Evidence: PMID 12856181, 10772724
   MetaNetX MNXR105434 Closed in the default model.

3589. MAR06368
   deoxycytidine [cytosol] ⇌ deoxycytidine [extracellular]
   Genes: SLC29A1 or SLC29A2
   Evidence: PMID 12838422, 12006583, 14747464, 16595656, 17187757, 17279066, 7479738
   MetaNetX MNXR97208

3590. MAR06364
   deoxycytidine [extracellular] + 2 Na+ [extracellular] → deoxycytidine [cytosol] + 2 Na+ [cytosol]
   Genes: SLC28A3
   Evidence: PMID 12856181 Closed in the default model.

3591. MAR08475
   deoxycytidine [cytosol] → deoxycytidine [mitochondria]
   Genes: SLC29A1 or SLC29A2
   Evidence: PMID 12838422, 12006583, 14747464, 16595656, 17187757, 17279066, 7479738 Closed in the default model.

3592. MAR08476
   deoxycytidine [cytosol] ⇌ deoxycytidine [nucleus]
   Genes: SLC29A1 or SLC29A2
   Evidence: PMID 12838422, 12006583, 14747464, 16595656, 17187757, 17279066, 7479738

3593. MAR05041
   deoxyguanosine [extracellular] + Na+ [extracellular] → deoxyguanosine [cytosol] + Na+ [cytosol]
   Genes: SLC28A2
   Evidence: PMID 12856181, 10772724
   MetaNetX MNXR105435 Closed in the default model.

3594. MAR06366
   deoxyguanosine [cytosol] → deoxyguanosine [extracellular]
   Genes: SLC29A1 or SLC29A2
   Evidence: PMID 12838422, 12006583, 14747464, 16595656, 17187757, 17279066, 7479738
   MetaNetX MNXR97324 Closed in the default model.

3595. MAR06359
   deoxyguanosine [extracellular] + 2 Na+ [extracellular] → deoxyguanosine [cytosol] + 2 Na+ [cytosol]
   Genes: SLC28A3
   Evidence: PMID 12856181 Closed in the default model.

3596. MAR04997
   deoxyguanosine [cytosol] → deoxyguanosine [mitochondria]
   Genes: SLC29A1 or SLC29A2
   Evidence: PMID 12006583, 16595656, 17187757, 3566277
   MetaNetX MNXR97324

3597. MAR05444
   ATP [cytosol] + H2O [cytosol] + S-glutathionyl-2-4-dinitrobenzene [cytosol] → ADP [cytosol] + H+ [cytosol] + Pi [cytosol] + S-glutathionyl-2-4-dinitrobenzene [extracellular]
   Genes: ABCC5
   MetaNetX MNXR105502 Closed in the default model.

3598. MAR05445
   ATP [cytosol] + H2O [cytosol] + S-glutathionyl-ethacrynic acid [cytosol] → ADP [cytosol] + H+ [cytosol] + Pi [cytosol] + S-glutathionyl-ethacrynic acid [extracellular]
   Genes: ABCC5
   MetaNetX MNXR105503 Closed in the default model.

3599. MAR05987
   Fe2+ [extracellular] + H+ [extracellular] → Fe2+ [cytosol] + H+ [cytosol]
   Genes: SLC11A1 or SLC11A2 or SLC40A1
   Evidence: PMID 14530970
   Rhea 29581, 29579; MetaNetX MNXR99505

3600. MAR09197
   Fe2+ [cytosol] → Fe2+ [extracellular]
   Genes: SLC40A1
   Rhea 28487, 28486 Closed in the default model.

3601. MAR05420
   Fe2+ [cytosol] → Fe2+ [mitochondria]
   Genes: SLC25A37 or SLC25A28
   MetaNetX MNXR99501

3602. Transport of Iron (Fe2+), Mitochondrial (MAR01046)
   Fe2+ [cytosol] + H+ [inner mitochondria] → Fe2+ [mitochondria] + H+ [mitochondria]
   Evidence: PMID 10383398, 12755454
   MetaNetX MNXR99501 Closed in the default model.

3603. MAR05989
   H+ [extracellular] + zinc [extracellular] → H+ [cytosol] + zinc [cytosol]
   Genes: SLC7A6 or SLC39A14 or SLC11A2 or SLC39A8 or SLC39A5 or SLC39A6 or SLC39A3 or SLC39A1 or SLC39A4 or SLC39A2 or SLC39A10
   Evidence: PMID 14530970
   MetaNetX MNXR105981 Closed in the default model.

3604. MAR06370
   zinc [cytosol] → zinc [extracellular]
   Genes: SLC30A1
   Evidence: PMID 12748859
   MetaNetX MNXR105280 Closed in the default model.

3605. MAR06059
   H+ [extracellular] + thiamin [extracellular] → H+ [cytosol] + thiamin [cytosol]
   Genes: SLC19A2 or SLC19A3
   Evidence: PMID 14770311
   MetaNetX MNXR104829 Closed in the default model.

3606. Transport of Thiamine (MAR07592)
   ATP [cytosol] + H2O [cytosol] + thiamin [cytosol] → ADP [cytosol] + H+ [cytosol] + Pi [cytosol] + thiamin [extracellular]
   Evidence: PMID 10964259, 8254515
   MetaNetX MNXR104816 Closed in the default model.

3607. Thiamine Transprot (Passive - Red Blood Cell) (MAR11320)
   thiamin [extracellular] → thiamin [cytosol]
   Evidence: PMID 21749716
   MetaNetX MNXR104831 Closed in the default model.

3608. Thiamine Transport in via Proton Antiport (MAR11433)
   H+ [cytosol] + thiamin [extracellular] ⇌ H+ [extracellular] + thiamin [cytosol]
   Genes: SLC19A2 or SLC19A3
   MetaNetX MNXR104829

3609. MAR06110
   bilirubin [extracellular] + HCO3- [cytosol] + S-glutathionyl-ethacrynic acid [cytosol] → bilirubin [cytosol] + HCO3- [extracellular] + S-glutathionyl-ethacrynic acid [extracellular]
   Genes: SLCO1A2 and SLCO1B3
   Evidence: PMID 14579113, 11076396
   MetaNetX MNXR106102 Closed in the default model.

3610. MAR06185
   HCO3- [cytosol] + prostaglandin D2 [extracellular] + S-glutathionyl-2-4-dinitrobenzene [cytosol] → HCO3- [extracellular] + prostaglandin D2 [cytosol] + S-glutathionyl-2-4-dinitrobenzene [extracellular]
   Genes: SLCO1B1
   Evidence: PMID 14579113, 11076396
   MetaNetX MNXR106176 Closed in the default model.

3611. MAR06186
   HCO3- [cytosol] + prostaglandin D2 [extracellular] + S-glutathionyl-ethacrynic acid [cytosol] → HCO3- [extracellular] + prostaglandin D2 [cytosol] + S-glutathionyl-ethacrynic acid [extracellular]
   Genes: SLCO1B1
   Evidence: PMID 14579113, 11076396
   MetaNetX MNXR106177 Closed in the default model.